Path2Models BMID000000141142: Purine metabolism
Organism: Corallococcus coralloides (strain ATCC 25202 / DSM 2259 / NBRC 100086 / M2)
93 reactions and 73 genes.
The model assigns no subsystems; reactions are grouped by the KEGG pathway of their KEGG reaction, so a group may be only a fragment of its pathway. Arrows are two-way because the pipeline did not curate directions.

- pyruvate + ATP ⇌ H(+) + ADP + phosphoenolpyruvate in the intracellular. ATP:pyruvate 2-O-phosphotransferase (EC 2.7.1.40), encoded by COCOR_04528 or COCOR_06913 or COCOR_04497 or COCOR_03165 or COCOR_06506 or COCOR_06732. KEGG R00200.
- H(+) + pyruvate + GTP ⇌ H(+) + GDP(2-) + phosphoenolpyruvate in the intracellular. GTP:pyruvate 2-O-phosphotransferase (EC 2.7.1.40), encoded by COCOR_04528 or COCOR_06913 or COCOR_04497. KEGG R00430.
- thioredoxin + GDP(2-) ⇌ thioredoxin disulfide + H2O + dGDP in the intracellular. 2'-Deoxyguanosine 5'-diphosphate:oxidized-thioredoxin 2'-oxidoreductase (EC 1.17.4.1), encoded by COCOR_02421 or COCOR_02422 or COCOR_05137. KEGG R02019.
- dGDP + ADP ⇌ ATP + dGMP(2-) in the intracellular. ATP:dGMP phosphotransferase (EC 2.7.4.12, 2.7.4.8), encoded by COCOR_02690. KEGG R02090.
- H2O + dGMP(2-) ⇌ 2'-deoxyguanosine + phosphate in the intracellular. 2'-Deoxyguanosine 5'-monophosphate phosphohydrolase (EC 3.1.3.2, 3.1.3.31, 3.1.3.5, 3.1.3.6, 3.6.1.11), encoded by COCOR_01916 or COCOR_02243 or COCOR_03327 or COCOR_07023. KEGG R01968.
- guanine + 2-deoxy-alpha-D-ribose 1-phosphate(2-) ⇌ 2'-deoxyguanosine + phosphate in the intracellular. Deoxyguanosine:orthophosphate ribosyltransferase (EC 2.4.2.1, 2.4.2.4), encoded by COCOR_05752. KEGG R01969.
- H2O + dGTP(3-) ⇌ H(+) + triphosphate(4-) + 2'-deoxyguanosine in the intracellular. dGTP triphosphohydrolase (EC 3.1.5.1), encoded by COCOR_02337. KEGG R01856.
- H(+) + dGMP(2-) + ADP ⇌ ATP + 2'-deoxyguanosine in the intracellular. ATP:deoxyguanosine 5'-phosphotransferase (EC 2.7.1.113, 2.7.1.74), encoded by COCOR_01916 or COCOR_02243 or COCOR_03327 or COCOR_07023. KEGG R01967.
- H2O + dGTP(3-) ⇌ H(+) + diphosphate(3-) + dGMP(2-) in the intracellular. 2'-Deoxyguanosine 5'-triphosphate diphosphohydrolase (EC 3.5.4.25, 3.6.1.-, 3.6.1.19, 3.6.1.23, 3.6.1.55, 3.6.1.56), encoded by COCOR_02023. KEGG R01855.
- H2O + L-glutamine zwitterion + 5-phosphoribosyl diphosphate ⇌ diphosphate(3-) + 5-phosphonato-D-ribosylaminium(1-) + L-glutamate in the intracellular. 5-phosphoribosylamine:diphosphate phospho-alpha-D-ribosyltransferase (glutamate-amidating) (EC 2.4.2.14), encoded by COCOR_01049. KEGG R01072.
- H2O + 5'-xanthylate(2-) + ATP + L-glutamine zwitterion ⇌ 2 H(+) + diphosphate(3-) + GMP(3-) + AMP + L-glutamate in the intracellular. Xanthosine-5'-phosphate:L-glutamine amido-ligase (AMP-forming) (EC 6.3.4.1, 6.3.5.2), encoded by COCOR_02767 or COCOR_04208 or COCOR_06122. KEGG R01231.
- H2O + ATP + L-glutamine zwitterion + N(2)-formyl-N(1)-(5-phospho-D-ribosyl)glycinamide(2-) ⇌ H(+) + 2-(Formamido)-N1-(5-prime-phosphoribosyl)acetamidine + ADP + L-glutamate + phosphate in the intracellular. 5'-Phosphoribosylformylglycinamide:L-glutamine amido-ligase (ADP-forming) (EC 6.3.5.3), encoded by COCOR_05721. KEGG R04463.
- H(+) + ATP + 2-(Formamido)-N1-(5-prime-phosphoribosyl)acetamidine ⇌ H(+) + 5-amino-1-(5-phosphonato-D-ribosyl)imidazol-3-ium + ADP + phosphate in the intracellular. 2-(Formamido)-N1-(5-phosphoribosyl)acetamidine cyclo-ligase (ADP-forming) (EC 6.3.3.1), encoded by COCOR_05336. KEGG R04208.
- 2 H(+) + 5-carboxylatoamino-1-(5-O-phosphonato-D-ribosyl)imidazole(3-) + ADP + phosphate ⇌ ATP + 5-amino-1-(5-phosphonato-D-ribosyl)imidazol-3-ium + bicarbonate in the intracellular. 5-amino-1-(5-phospho-D-ribosyl)imidazole:carbon-dioxide ligase (ADP-forming) (EC 6.3.4.18), encoded by COCOR_05554. KEGG R07404.
- 2 H(+) + diphosphate(3-) + GMP(3-) + AMP ⇌ NH4(+) + 5'-xanthylate(2-) + ATP in the intracellular. Xanthosine-5'-phosphate:ammonia ligase (AMP-forming) (EC 6.3.4.1, 6.3.5.2), encoded by COCOR_02767 or COCOR_04208 or COCOR_06122. KEGG R01230.
- H(+) + H2O + 2'-deoxyadenosine ⇌ NH4(+) + 2'-deoxyinosine in the intracellular. Deoxyadenosine aminohydrolase (EC 3.5.4.17, 3.5.4.4), encoded by COCOR_01532 or COCOR_05020. KEGG R02556.
- hypoxanthine + 2-deoxy-alpha-D-ribose 1-phosphate(2-) ⇌ phosphate + 2'-deoxyinosine in the intracellular. Deoxyinosine:orthophosphate ribosyltransferase (EC 2.4.2.1, 2.4.2.4), encoded by COCOR_05752. KEGG R02748.
- H(+) + H2O + adenosine ⇌ NH4(+) + inosine in the intracellular. Adenosine aminohydrolase (EC 3.5.4.4), encoded by COCOR_01532 or COCOR_05020. KEGG R01560.
- inosine + phosphate ⇌ IMP(2-) + H2O in the intracellular. Inosine 5'-monophosphate phosphohydrolase (EC 3.1.3.1, 3.1.3.31, 3.1.3.5), encoded by COCOR_01916 or COCOR_02243 or COCOR_03327 or COCOR_07023. KEGG R01126.
- H(+) + IMP(2-) + L-aspartate(1-) + GTP ⇌ 2 H(+) + GDP(2-) + N(6)-(1,2-dicarboxylatoethyl)-AMP(4-) + phosphate in the intracellular. IMP:L-aspartate ligase (GDP-forming) (EC 6.3.4.4), encoded by COCOR_05424. KEGG R01135.
- AMP + fumarate(2-) ⇌ N(6)-(1,2-dicarboxylatoethyl)-AMP(4-) in the intracellular. N6-(1,2-dicarboxyethyl)AMP AMP-lyase (fumarate-forming) (EC 4.3.2.2), encoded by COCOR_06012. KEGG R01083.
- H(+) + GMP(3-) + ATP ⇌ GDP(2-) + ADP in the intracellular. ATP:GMP phosphotransferase (EC 2.7.4.8), encoded by COCOR_02690. KEGG R00332.
- A 3'-phosphopolynucleotide + phosphate ⇌ GDP(2-) + A 3'-phosphopolynucleotide in the intracellular. polyribonucleotide:phosphate guanylyltransferase (EC 2.7.7.8), encoded by COCOR_06018. KEGG R00439.
- A 3'-phosphopolynucleotide + phosphate ⇌ A 3'-phosphopolynucleotide + ADP in the intracellular. polyribonucleotide:phosphate adenylyltransferase (EC 2.7.7.8), encoded by COCOR_06018. KEGG R00437.
- ATP + A 3'-phosphopolynucleotide ⇌ diphosphate(3-) + A 3'-phosphopolynucleotide in the intracellular. ATP:polynucleotide adenylyltransferase (EC 2.7.7.19, 2.7.7.48, 2.7.7.6), encoded by COCOR_02539 or COCOR_03070 or COCOR_04965 or COCOR_04966. KEGG R00435.
- A 3'-phosphopolynucleotide + GTP ⇌ diphosphate(3-) + A 3'-phosphopolynucleotide in the intracellular. GTP:RNA guanylyltransferase (DNA-directed) (EC 2.7.7.48, 2.7.7.6), encoded by COCOR_02539 or COCOR_03070 or COCOR_04965 or COCOR_04966. KEGG R00441.
- diphosphate(3-) + DNA ⇌ dATP + DNA in the intracellular. Deoxyadenosine 5'-triphosphate:DNA deoxynucleotidyltransferase (DNA-directed) (EC 2.7.7.7), encoded by COCOR_01957 or COCOR_04943 or COCOR_05262 or COCOR_05263 or COCOR_06344 or COCOR_07804. KEGG R00375.
- ATP + dADP ⇌ dATP + ADP in the intracellular. ATP:dADP phosphotransferase (EC 2.7.4.6), encoded by COCOR_04497 or COCOR_04528 or COCOR_06913. KEGG R01137.
- pyruvate + dATP ⇌ H(+) + dADP + phosphoenolpyruvate in the intracellular. dATP:pyruvate 2-O-phosphotransferase (EC 2.7.1.40), encoded by COCOR_04528 or COCOR_06913 or COCOR_04497. KEGG R01138.
- thioredoxin + ADP ⇌ thioredoxin disulfide + H2O + dADP in the intracellular. 2'-Deoxyadenosine 5'-diphosphate:oxidized-thioredoxin 2'-oxidoreductase (EC 1.17.4.1), encoded by COCOR_02421 or COCOR_02422 or COCOR_05137. KEGG R02017.
- dADP + ADP ⇌ ATP + dAMP in the intracellular. ATP:dAMP phosphotransferase (EC 2.7.4.11, 2.7.4.3), encoded by COCOR_03064. KEGG R01547.
- H2O + dAMP ⇌ 2'-deoxyadenosine + phosphate in the intracellular. 2'-Deoxyadenosine 5'-monophosphate phosphohydrolase (EC 3.1.3.5), encoded by COCOR_01916 or COCOR_02243 or COCOR_03327 or COCOR_07023. KEGG R02088.
- adenine + 2-deoxy-alpha-D-ribose 1-phosphate(2-) ⇌ 2'-deoxyadenosine + phosphate in the intracellular. Deoxyadenosine:orthophosphate ribosyltransferase (EC 2.4.2.1, 2.4.2.4), encoded by COCOR_05752. KEGG R02557.
- H(+) + dAMP + ADP ⇌ ATP + 2'-deoxyadenosine in the intracellular. ATP:deoxyadenosine 5'-phosphotransferase (EC 2.7.1.74, 2.7.1.76), encoded by COCOR_01916 or COCOR_02243 or COCOR_03327 or COCOR_07023. KEGG R02089.
- pyruvate + dGTP(3-) ⇌ H(+) + dGDP + phosphoenolpyruvate in the intracellular. dGTP:pyruvate 2-O-phosphotransferase (EC 2.7.1.40), encoded by COCOR_04528 or COCOR_06913 or COCOR_04497. KEGG R01858.
- H(+) + ATP + dGDP ⇌ dGTP(3-) + ADP in the intracellular. ATP:dGDP phosphotransferase (EC 2.7.4.6), encoded by COCOR_04497 or COCOR_04528 or COCOR_06913. KEGG R01857.
- diphosphate(3-) + DNA ⇌ dGTP(3-) + DNA in the intracellular. Deoxyguanosine 5'-triphosphate:DNA deoxynucleotidyltransferase (DNA-directed) (EC 2.7.7.7), encoded by COCOR_01957 or COCOR_04943 or COCOR_05262 or COCOR_05263 or COCOR_06344 or COCOR_07804. KEGG R00376.
- adenine + 5-phosphoribosyl diphosphate ⇌ diphosphate(3-) + AMP in the intracellular. AMP:diphosphate phospho-D-ribosyltransferase (EC 2.4.2.7, 2.4.2.8), encoded by COCOR_02215. KEGG R00190.
- hypoxanthine + 5-phosphoribosyl diphosphate ⇌ diphosphate(3-) + IMP(2-) in the intracellular. IMP:diphosphate phospho-D-ribosyltransferase (EC 2.4.2.8), encoded by COCOR_02419. KEGG R01132.
- H(+) + NADH(2-) + 5'-xanthylate(2-) ⇌ IMP(2-) + H2O + NAD(+) in the intracellular. IMP:NAD+ oxidoreductase (EC 1.1.1.205), encoded by COCOR_04206. KEGG R01130.
- H2O + ITP(3-) ⇌ H(+) + diphosphate(3-) + IMP(2-) in the intracellular. Inosine 5'-triphosphate pyrophosphohydrolase (EC 3.6.1.-, 3.6.1.19, 3.6.1.8), encoded by COCOR_02654 or COCOR_02023. KEGG R00720.
- IMP(2-) + H2O ⇌ 5-formamido-1-(5-phospho-D-ribosyl)imidazole-4-carboxamide(2-) in the intracellular. IMP 1,2-hydrolase (decyclizing) (EC 2.1.2.3, 3.5.4.10), encoded by COCOR_05158. KEGG R01127.
- 10-formyltetrahydrofolate(2-) + 5-amino-1-(5-phospho-D-ribosyl)imidazole-4-carboxamide(2-) ⇌ 5-formamido-1-(5-phospho-D-ribosyl)imidazole-4-carboxamide(2-) + (6S)-5,6,7,8-tetrahydrofolate in the intracellular. 10-Formyltetrahydrofolate:5'-phosphoribosyl-5-amino-4-imidazolecarboxamide formyltransferase (EC 2.1.2.3), encoded by COCOR_05158 or COCOR_05337 or COCOR_07856. KEGG R04560.
- ATP + 5-amino-1-(5-phospho-D-ribosyl)imidazole-4-carboxamide(2-) + formate ⇌ 5-formamido-1-(5-phospho-D-ribosyl)imidazole-4-carboxamide(2-) + ADP + phosphate in the intracellular. 5-formaminoimidazole-4-carboxamide-1-beta-D-ribofuranosyl 5'-monophosphate synthetase (EC 6.3.4.-), encoded by COCOR_05158. KEGG R06975.
- H(+) + N(2)-formyl-N(1)-(5-phospho-D-ribosyl)glycinamide(2-) + (6S)-5,6,7,8-tetrahydrofolate ⇌ 10-formyltetrahydrofolate(2-) + N(1)-(5-phospho-D-ribosyl)glycinamide(1-) in the intracellular. 10-Formyltetrahydrofolate:5'-phosphoribosylglycinamide formyltransferase (EC 2.1.2.2), encoded by COCOR_05337 or COCOR_05158 or COCOR_07856. KEGG R04325.
- H(+) + N(1)-(5-phospho-D-ribosyl)glycinamide(1-) + ADP + phosphate ⇌ glycine + ATP + 5-phosphonato-D-ribosylaminium(1-) in the intracellular. 5-Phospho-D-ribosylamine:glycine ligase (ADP-forming) (EC 6.3.4.13), encoded by COCOR_05156. KEGG R04144.
- hypoxanthine + D-ribose 5-phosphate ⇌ IMP(2-) + H2O in the intracellular. 5'-Inosinate phosphoribohydrolase (EC 3.2.2.12), encoded by COCOR_02419. KEGG R01128.
- 9H-xanthine + 5-phosphoribosyl diphosphate ⇌ diphosphate(3-) + 5'-xanthylate(2-) in the intracellular. XMP:pyrophosphate phosphoribosyltransferase (EC 2.4.2.22, 2.4.2.8), encoded by COCOR_02419. KEGG R02142.
- guanine + 5-phosphoribosyl diphosphate ⇌ diphosphate(3-) + GMP(3-) in the intracellular. GMP:diphosphate 5-phospho-alpha-D-ribosyltransferase (EC 2.4.2.22, 2.4.2.7, 2.4.2.8), encoded by COCOR_02419 or COCOR_02215. KEGG R01229.
- guanosine + phosphate ⇌ GMP(3-) + H2O in the intracellular. Guanosine 5'-monophosphate phosphohydrolase (EC 3.1.3.1, 3.1.3.2, 3.1.3.25, 3.1.3.31, 3.1.3.5, 3.1.3.6, 3.6.1.11), encoded by COCOR_01916 or COCOR_02243 or COCOR_03327 or COCOR_07023. KEGG R01227.
- H2O + GTP ⇌ H(+) + diphosphate(3-) + GMP(3-) in the intracellular. GTP diphosphohydrolase (diphosphate-forming) (EC 3.5.4.25, 3.6.1.19, 3.6.1.55, 3.6.1.8, 3.6.1.9), encoded by COCOR_02654 or COCOR_02023. KEGG R00426.
- H(+) + ATP + sulfate ⇌ diphosphate(3-) + adenosine 5'-phosphosulfate in the intracellular. ATP:sulfate adenylyltransferase (EC 2.7.7.4), encoded by COCOR_04628 or COCOR_04629. KEGG R00529.
- P(1),P(4)-bis(5'-adenosyl) tetraphosphate(4-) + sulfate ⇌ adenosine 5'-phosphosulfate + ATP in the intracellular. APS:ATP adenylyltransferase (EC 2.7.7.53), encoded by COCOR_05784. KEGG R01618.
- H(+) + 3'-phosphoadenosine-5'-phosphosulfate + ADP ⇌ adenosine 5'-phosphosulfate + ATP in the intracellular. ATP:adenylylsulfate 3'-phosphotransferase (EC 2.7.1.25), encoded by COCOR_03886 or COCOR_04627 or COCOR_04628 or COCOR_05697. KEGG R00509.
- H(+) + diphosphate(3-) + 5'-xanthylate(2-) ⇌ XTP(3-) + H2O in the intracellular. XTP pyrophosphohydrolase (EC 3.6.1.-, 3.6.1.19), encoded by COCOR_02023. KEGG R02720.
- H2O + ATP ⇌ H(+) + diphosphate(3-) + AMP in the intracellular. ATP diphosphohydrolase (diphosphate-forming) (EC 3.6.1.8, 6.5.1.1, 6.5.1.3), encoded by COCOR_02654. KEGG R00087.
- dITP + H2O ⇌ H(+) + diphosphate(3-) + dIMP in the intracellular. 2'-Deoxyinosine-5'-triphosphate pyrophosphohydrolase (EC 3.6.1.-, 3.6.1.19), encoded by COCOR_02023. KEGG R03531.
- 5-phosphoribosyl diphosphate + 5-amino-4-imidazolecarboxyamide ⇌ diphosphate(3-) + 5-amino-1-(5-phospho-D-ribosyl)imidazole-4-carboxamide(2-) in the intracellular. 1-(5'-Phosphoribosyl)-5-amino-4-imidazolecarboxamide:pyrophosphate phosphoribosyltransferase (EC 2.4.2.7), encoded by COCOR_02215. KEGG R04378.
- (2S)-2-[5-amino-1-(5-O-phosphonato-beta-D-ribosyl)imidazole-4-carboxamido]succinate ⇌ 5-amino-1-(5-phospho-D-ribosyl)imidazole-4-carboxamide(2-) + fumarate(2-) in the intracellular. 1-(5'-Phosphoribosyl)-5-amino-4-(N-succinocarboxamide)-imidazole AMP-lyase (EC 4.3.2.2), encoded by COCOR_06012. KEGG R04559.
- H2O + 5'-xanthylate(2-) ⇌ xanthosine + phosphate in the intracellular. Xanthosine 5'-phosphate phosphohydrolase (EC 3.1.3.5), encoded by COCOR_01916 or COCOR_02243 or COCOR_03327 or COCOR_07023. KEGG R02719.
- 9H-xanthine + alpha-D-ribose 1-phosphate(2-) ⇌ xanthosine + phosphate in the intracellular. Xanthosine:orthophosphate ribosyltransferase (EC 2.4.2.-, 2.4.2.1), encoded by COCOR_05752. KEGG R02297.
- H2O + hypoxanthine + NAD(+) ⇌ H(+) + NADH(2-) + 9H-xanthine in the intracellular. hypoxanthine:NAD+ oxidoreductase (EC 1.1.1.204, 1.17.1.4), encoded by COCOR_05728. KEGG R01768.
- H(+) + NADH(2-) + 7,9-dihydro-1H-purine-2,6,8(3H)-trione ⇌ 9H-xanthine + H2O + NAD(+) in the intracellular. xanthine:NAD+ oxidoreductase (EC 1.1.1.204, 1.17.1.4), encoded by COCOR_05728. KEGG R02103.
- H2O + hypoxanthine + dioxygen ⇌ 9H-xanthine + hydrogen peroxide in the intracellular. Hypoxanthine:oxygen oxidoreductase (EC 1.17.1.4, 1.17.3.2, 1.2.3.11), encoded by COCOR_05728. KEGG R01769.
- hydrogen peroxide + 7,9-dihydro-1H-purine-2,6,8(3H)-trione ⇌ 9H-xanthine + H2O + dioxygen in the intracellular. Xanthine:oxygen oxidoreductase (EC 1.17.3.2), encoded by COCOR_05728. KEGG R02107.
- H(+) + GTP + ADP ⇌ ATP + GDP(2-) in the intracellular. ATP:GDP phosphotransferase (EC 2.7.4.6, 2.7.4.8), encoded by COCOR_04497 or COCOR_04528 or COCOR_06913. KEGG R00330.
- hypoxanthine + alpha-D-ribose 1-phosphate(2-) ⇌ inosine + phosphate in the intracellular. inosine:phosphate alpha-D-ribosyltransferase (EC 2.4.2.1, 2.4.2.15, 2.4.2.44), encoded by COCOR_05752. KEGG R01863.
- 2 H(+) + urea + H2O ⇌ CO(2) + 2 NH4(+) in the intracellular. Urea amidohydrolase (EC 3.5.1.5), encoded by COCOR_07674 or COCOR_07675. KEGG R00131.
- 2 H(+) + H2O + (-)-ureidoglycolate ⇌ CO(2) + 2 NH4(+) + glyoxylate in the intracellular. (S)-ureidoglycolate amidohydrolase (decarboxylating) (EC 3.5.3.19), encoded by COCOR_02831. KEGG R00469.
- H(+) + 5-hydroxy-2-oxo-4-ureido-2,5-dihydro-1H-imidazole-5-carboxylate ⇌ CO(2) + Allantoin in the intracellular. 2-oxo-4-hydroxy-4-carboxy-5-ureidoimidazoline decarboxylase (EC 4.1.1.-, 4.1.1.n1), encoded by COCOR_04642. KEGG R06604, R06605.
- H2O + Allantoin ⇌ H(+) + allantoate in the intracellular. Allantoin amidohydrolase (EC 3.5.2.5), encoded by COCOR_04640. KEGG R02424, R02425.
- H2O + allantoate ⇌ urea + (-)-ureidoglycolate in the intracellular. Allantoate amidinohydrolase (EC 3.5.3.4), encoded by COCOR_04641. KEGG R02422.
- H(+) + AMP + 5-phosphoribosyl diphosphate ⇌ ATP + D-ribose 5-phosphate in the intracellular. ATP:D-ribose-5-phosphate diphosphotransferase (EC 2.7.6.1), encoded by COCOR_00249 or COCOR_02414. KEGG R01049.
- alpha-D-ribose 1-phosphate(2-) ⇌ D-ribose 5-phosphate in the intracellular. D-Ribose 1,5-phosphomutase (EC 5.4.2.2, 5.4.2.7), encoded by COCOR_02542 or COCOR_07094. KEGG R01057.
- H2O + ADP-D-ribose ⇌ 2 H(+) + AMP + D-ribose 5-phosphate in the intracellular. ADP-ribose ribophosphohydrolase (EC 3.6.1.-, 3.6.1.13, 3.6.1.21, 3.6.1.53), encoded by COCOR_05382. KEGG R01054.
- H(+) + (2S)-2-[5-amino-1-(5-O-phosphonato-beta-D-ribosyl)imidazole-4-carboxamido]succinate + ADP + phosphate ⇌ ATP + L-aspartate(1-) + 5-amino-1-(5-phosphonato-D-ribosyl)imidazole-4-carboxylate in the intracellular. 1-(5-Phosphoribosyl)-5-amino-4-carboxyimidazole:L-aspartate ligase (ADP-forming) (EC 6.3.2.6), encoded by COCOR_06011. KEGG R04591.
- 5-amino-1-(5-phosphonato-D-ribosyl)imidazole-4-carboxylate ⇌ 5-carboxylatoamino-1-(5-O-phosphonato-D-ribosyl)imidazole(3-) in the intracellular. 5-carboxyamino-1-(5-phospho-D-ribosyl)imidazole carboxymutase (EC 5.4.99.18), encoded by COCOR_05553. KEGG R07405.
- ATP + ADP ⇌ ATP + ADP in the intracellular. ATP:ADP phosphatransferase (EC 2.4.2.12, 2.7.4.6, 3.6.4.10), encoded by COCOR_04497 or COCOR_04528 or COCOR_06913. KEGG R00124.
- AMP + ATP ⇌ 2 ADP in the intracellular. ATP:AMP phosphotransferase (EC 2.7.4.3), encoded by COCOR_03064. KEGG R00127.
- H(+) + ATP + IDP ⇌ ITP(3-) + ADP in the intracellular. ATP:IDP phosphotransferase (EC 2.7.4.6), encoded by COCOR_04497. KEGG R00722.
- H(+) + 5-hydroxy-2-oxo-4-ureido-2,5-dihydro-1H-imidazole-5-carboxylate ⇌ 5-hydroxyisouric acid + H2O in the intracellular. 5-hydroxyisourate amidohydrolase (EC 3.5.2.17), encoded by COCOR_04643. KEGG R06601.
- 2 H(+) + guanosine 3',5'-bis(diphosphate) + phosphate ⇌ H(+) + guanosine 3'-diphosphate 5'-triphosphate + H2O in the intracellular. guanosine 3'-diphosphate 5'-triphosphate 5'-phosphohydrolase (EC 3.6.1.11, 3.6.1.40), encoded by COCOR_06251 or COCOR_06937. KEGG R03409.
- H(+) + AMP + guanosine 3'-diphosphate 5'-triphosphate ⇌ ATP + GTP in the intracellular. ATP:GTP 3'-diphosphotransferase (EC 2.7.6.5), encoded by COCOR_02953. KEGG R00429.
- H2O + 2',3'-cyclic GMP ⇌ H(+) + 3'-GMP in the intracellular. 2',3'-Cyclic GMP 3'-nucleotidohydrolase (EC 3.1.4.16), encoded by COCOR_01782. KEGG R05135.
- H2O + 2',3'-cyclic AMP ⇌ H(+) + 3'-AMP in the intracellular. 2',3'-Cyclic AMP 3'-nucleotidohydrolase (EC 3.1.4.16), encoded by COCOR_01782. KEGG R03537.
- H2O + ATP ⇌ H(+) + ADP + phosphate in the intracellular. ATP phosphohydrolase (EC 3.6.3.6), encoded by COCOR_02654. KEGG R00086.
- dIDP + ATP ⇌ dITP + ADP in the intracellular. ATP:dIDP phosphotransferase (EC 2.7.4.6), encoded by COCOR_04497. KEGG R03530.
- H(+) + ATP + ADP ⇌ P(1),P(4)-bis(5'-adenosyl) tetraphosphate(4-) + phosphate in the intracellular. ADP:ATP adenylyltransferase (EC 2.7.7.53), encoded by COCOR_05784. KEGG R00126.
- H(+) + AMP + ADP ⇌ adenosine + ATP in the intracellular. ATP:adenosine 5'-phosphotransferase (EC 2.7.1.20, 2.7.1.74), encoded by COCOR_01916 or COCOR_02243 or COCOR_03327 or COCOR_07023. KEGG R00185.
- adenosine + phosphate ⇌ AMP + H2O in the intracellular. Adenosine 5'-monophosphate phosphohydrolase (EC 3.1.3.1, 3.1.3.2, 3.1.3.31, 3.1.3.5, 3.1.3.6, 3.6.1.11, 3.6.1.5, 3.6.1.9), encoded by COCOR_01916 or COCOR_02243 or COCOR_03327 or COCOR_07023. KEGG R00183.
- adenosine + phosphate ⇌ adenine + alpha-D-ribose 1-phosphate(2-) in the intracellular. Adenosine:phosphate alpha-D-ribosyltransferase (EC 2.4.2.1, 2.4.2.28), encoded by COCOR_05752. KEGG R01561.
- H2O + adenosine ⇌ adenine + beta-D-ribose in the intracellular. Adenosine ribohydrolase (EC 3.2.2.1, 3.2.2.7, 3.2.2.8), encoded by COCOR_05752. KEGG R01245.
- guanine + alpha-D-ribose 1-phosphate(2-) ⇌ guanosine + phosphate in the intracellular. guanosine:phosphate alpha-D-ribosyltransferase (EC 2.4.2.1, 2.4.2.15), encoded by COCOR_05752. KEGG R02147.

Genes: COCOR_04528, COCOR_06913, COCOR_04497, COCOR_03165, COCOR_06506, COCOR_06732, COCOR_00249, COCOR_02414, COCOR_02542, COCOR_07094, COCOR_02421, COCOR_02422, COCOR_05137, COCOR_01049, COCOR_05156, COCOR_05337, COCOR_05158, COCOR_07856, COCOR_05336, COCOR_06012, COCOR_06011, COCOR_06018, COCOR_02539, COCOR_03070, COCOR_04965, COCOR_04966, COCOR_01957, COCOR_04943, COCOR_05262, COCOR_05263, COCOR_06344, COCOR_07804, COCOR_03064, COCOR_05424, COCOR_01916, COCOR_02243, COCOR_03327, COCOR_07023, COCOR_02215, COCOR_01532, COCOR_05020, COCOR_05752, COCOR_04206, COCOR_02767, COCOR_04208, COCOR_06122, COCOR_02419, COCOR_02690, COCOR_04641, COCOR_04640, COCOR_07674, COCOR_07675, COCOR_05784, COCOR_02831, COCOR_04643, COCOR_06251, COCOR_06937, COCOR_02953, COCOR_04628, COCOR_04629, COCOR_03886, COCOR_04627, COCOR_05697, COCOR_05728, COCOR_05721, COCOR_02654, COCOR_02023, COCOR_01782, COCOR_02337, COCOR_05382, COCOR_05554, COCOR_05553, COCOR_04642